178339.10 (emmamglass/ProbioticsAndWomensHealth): Pyruvate metabolism
Organism: Pauljensenia hongkongensis
5 reactions and 10 genes.
The model file names no subsystems; reactions are grouped by the subsystem or pathway that their identifiers have in BiGG, VMH, KEGG or MetaCyc, so a group may be only a fragment of its pathway.
Gene identifiers with a prefix, such as soo:FBF35_06890, appear to be sequence matches in KEGG and can belong to other species.

- L-Malate + NAD <-> NADH + CO2 + Pyruvate in the cytosol. 'malic' enzyme (EC 1.1.1.38, 1.1.1.39), encoded by soo:FBF35_06890.
- ATP + Phosphate + Pyruvate -> PPi + AMP + Phosphoenolpyruvate + 2 H+ in the cytosol. Ppdk (EC 2.7.9.1), encoded by amy:ADJ76_06575.
- NTP + Pyruvate <-> NDP + Phosphoenolpyruvate + H+ in the cytosol. NTP:pyruvate O2-phosphotransferase (EC 2.7.1.40), encoded by soo:FBF35_05625.
- (R)-S-Lactoylglutathione + H2O <-> GSH + D-Lactate + H+ in the cytosol. Glyoxalase Ii (EC 3.1.2.6), encoded by soo:FBF35_05765 or amy:ADJ76_00900 or pfr:PFREUD_02470 or hdf:AArcSl_2200.
- (R)-S-Lactoylglutathione <-> 2-Oxopropanal + GSH in the cytosol. (R)-S-Lactoylglutathione methylglyoxal-lyase (isomerizing) (EC 4.4.1.5), encoded by rch:RUM_06570 or ppi:YSA_06744 or amy:ADJ76_08835.